Pyruvate metabolism in an organism or community that the file does not name
Subsystem of SRR9206081.asm1 (Gibbons-Lab/2021_microbiome_course_data), a genome-scale metabolic model of an organism or community that the file does not name. It holds 20 reactions and 25 genes.
The model file names no subsystems; reactions are grouped by the subsystem or pathway that their identifiers have in BiGG, VMH, KEGG or MetaCyc, so a group may be only a fragment of its pathway.

1. AADb
   Acetate + ATP <-> Acetyl-adenylate + Diphosphate  (cytosol)
   Genes: k141_2_9

2. AADa
   Acetyl-adenylate + Coenzyme A <-> Acetyl-CoA + AMP  (cytosol)
   Genes: k141_2_9

3. Acetaldehyde dehydrogenase (acetylating) (ACALD), EC 1.2.1.10
   Acetaldehyde + Coenzyme A + Nicotinamide adenine dinucleotide <-> Acetyl-CoA + H+ + Nicotinamide adenine dinucleotide - reduced  (cytosol)
   Genes: k141_2_22

4. Phosphotransacetylase (PTAr), EC 2.3.1.8
   Acetyl-CoA + Phosphate <-> Acetyl phosphate + Coenzyme A  (cytosol)
   Genes: k141_133_8 or k141_99_187

5. Acetate kinase (ACKr), EC 2.7.2.1, 2.7.2.15
   Acetate + ATP <-> Acetyl phosphate + ADP  (cytosol)
   Genes: k141_42_63 or k141_99_188

6. Succinyl-CoA:acetate CoA transferase (SUCOAACTr), EC 2.8.3.18
   Acetate + Succinyl-CoA <-> Acetyl-CoA + Succinate  (cytosol)
   Genes: k141_127_27

7. 2-alpha-Hydroxyethylthiamine diphosphate lipoamide (ACLS_d)
   Hydroxy ethyl Thiamin diphosphate + Lipoamide <-> S-Acetyldihydrolipoamide + Thiamine diphosphate  (cytosol)
   Genes: k141_58_30

8. Acetyl-CoA synthetase (ACS), EC 6.2.1.1
   Acetate + ATP + Coenzyme A -> Acetyl-CoA + AMP + Diphosphate  (cytosol)
   Genes: k141_2_9

9. Aldose reductase (acetol) (ALR3)
   Acetol cytosol + H+ + Nicotinamide adenine dinucleotide phosphate - reduced -> (S)-Propane-1,2-diol + Nicotinamide adenine dinucleotide phosphate  (cytosol)
   Genes: k141_57_128

10. D-Lactaldehyde NAD+ oxidoreductase (glutathione-formylating) (LALDO)
   Reduced glutathione + D-Lactaldehyde + Nicotinamide adenine dinucleotide <-> H+ + (R)-S-Lactoylglutathione + Nicotinamide adenine dinucleotide - reduced  (cytosol)

11. Lactate racemase (LacR), EC 5.1.2.1
   L-Lactate <-> D-Lactate  (cytosol)

12. D-lactate dehydrogenase (LDH_D), EC 1.1.1.28
   D-Lactate + Nicotinamide adenine dinucleotide <-> H+ + Nicotinamide adenine dinucleotide - reduced + Pyruvate  (cytosol)
   Genes: k141_132_6 or k141_142_57

13. Pyruvate formate lyase (PFL), EC 2.3.1.54
   Coenzyme A + Pyruvate -> Acetyl-CoA + Formate  (cytosol)
   Genes: k141_32_17 or k141_87_27 or (k141_32_17 and k141_32_18) or (k141_87_26 and k141_87_27)

14. Pyruvate flavodoxin oxidoreductase (PFOR), EC 1.2.7.-, 1.2.7.1
   Coenzyme A + Flavodoxin (oxidized) - obsolete + H+ + Pyruvate -> Acetyl-CoA + CO2 + Flavodoxin (reduced) - obsolete  (cytosol)
   Genes: (k141_122_9 and k141_19_21) or (k141_122_9 and k141_58_31)

15. Pyruvate oxidase (PYROX_1)
   H+ + O2 + Phosphate + Pyruvate -> Acetyl phosphate + CO2 + Hydrogen peroxide  (cytosol)
   Genes: k141_85_18

16. Sodium transport out via ABC system (NAabcO), EC 3.6.3.15, 3.6.3.7
   ATP [cytosol] + H2O [cytosol] + Sodium [cytosol] -> ADP [cytosol] + H+ [cytosol] + Sodium [extracellular space] + Phosphate [cytosol]
   Genes: k141_110_90 or (k141_10_8 and k141_10_9)

17. Oxaloacetate decarboxylase (OAADC), EC 1.1.1.38, 1.1.1.40, 4.1.1.3
   H+ + Oxaloacetate -> CO2 + Pyruvate  (cytosol)
   Genes: k141_133_8 or k141_22_30

18. Oxaloacetate decarboxylase sodium pump (OAADCS)
   H+ [cytosol] + 2 Sodium [cytosol] + Oxaloacetate [cytosol] -> CO2 [cytosol] + 2 Sodium [periplasm] + Pyruvate [cytosol]
   Genes: k141_22_30 and k141_59_24

19. Alcohol dehydrogenase  reverse rxn  acetaldehyde   ethanol (ALCD2ir), EC 1.1.1.1, 1.1.1.71
   Acetaldehyde + H+ + Nicotinamide adenine dinucleotide - reduced <-> Ethanol + Nicotinamide adenine dinucleotide  (cytosol)
   Genes: k141_113_4 or k141_2_22

20. Alcohol dehydrogenase (ethanol) (ALCD2x), EC 1.1.1.1, 1.1.1.71
   Ethanol + Nicotinamide adenine dinucleotide <-> Acetaldehyde + H+ + Nicotinamide adenine dinucleotide - reduced  (cytosol)
   Genes: k141_113_4 or k141_2_22